AGORA2 Veillonella atypica ACS 049 V Sch6: Arginine and proline metabolism
Organism: Veillonella atypica ACS 049 V Sch6
19 reactions and 18 genes.

- 1-Pyrroline-4-hydroxy-2-carboxylate + H2O + H+ <-> 2,5-Dioxopentanoate + Ammonium in the cytosol. 1-Pyrroline-4-hydroxy-2-carboxylate aminohydrolase (decyclizing) (EC 3.5.4.22), encoded by g.3463.peg.49.
- N(2)-acetyl-L-ornithine + Carbamoyl phosphate -> N-Acetyl-L-citrulline + phosphate in the cytosol. N-acetylornithine carbamoyltransferase (EC 2.1.3.9), encoded by 866776.4.peg.1555.
- N(2)-acetyl-L-ornithine + 2-Oxoglutarate <-> 2-acetamido-5-oxopentanoate + L-glutamate in the cytosol. acetylornithine transaminase (EC 2.6.1.11), encoded by 866776.4.1554_7.peg.
- ATP + L-glutamate -> ADP + L-Glutamate 5-phosphate in the cytosol. glutamate 5-kinase (EC 2.7.2.11), encoded by 866776.4.1745.peg.
- L-Glutamate 5-phosphate + H+ + NADPH <-> L-Glutamate 5-semialdehyde + NADP+ + phosphate in the cytosol. Glutamate-5-semialdehyde dehydrogenase, reversible (EC 1.2.1.41), encoded by 866776.4.1744.peg.
- S-Adenosyl-L-methionine + H+ <-> S-Adenosylmethioninamine + CO2 in the cytosol. Adenosylmethionine Decarboxylase (EC 4.1.1.50), encoded by g.3463.peg.1146.
- Allophanate + H2O + 3 H+ -> 2 CO2 + 2 Ammonium in the cytosol. allophanate hydrolase (EC 3.5.1.54), encoded by g.3463.peg.1627 and g.3463.peg.1113.
- 4-Guanidinobutanamide + H2O -> 4-Guanidinobutanoate + Ammonium in the cytosol. amidase (EC 3.5.1.4), encoded by g.3463.peg.751.
- H2O + 2-Phenylacetamide -> Ammonium + phenylacetate in the cytosol. amidase (EC 3.5.1.4), encoded by g.3463.peg.751.
- Acetamide + H2O -> Acetate + Ammonium in the cytosol. amidase (EC 3.5.1.4), encoded by g.3463.peg.751.
- Acrylamide + H2O -> acrylate + Ammonium in the cytosol. amidase (EC 3.5.1.4), encoded by g.3463.peg.751.
- L-arginine + H+ -> agmatinium(2+) + CO2 in the cytosol. arginine decarboxylase (EC 4.1.1.19), encoded by g.3463.peg.719.
- 2-Oxoglutarate + erythro-4-hydroxy-L-glutamate(1-) -> 4-hydroxy-2-oxoglutarate(2-) + L-glutamate in the cytosol. L-Erythro-4-Hydroxyglutamate:2-Oxoglutarate Aminotransferase (EC 2.6.1.1), encoded by g.3463.peg.137 or g.3463.peg.1662 or g.3463.peg.1500.
- gamma-glutamyl-gamma-butyraldehyde + H2O + NADP+ <-> gamma-glutamyl-gamma aminobutyric acid + 2 H+ + NADPH in the cytosol. gamma-glutamyl-gamma aminobutyric acid dehydrogenase (EC 1.2.1.-), encoded by g.3463.peg.697.
- gamma-glutamyl-gamma-butyraldehyde + H2O + NAD+ <-> gamma-glutamyl-gamma aminobutyric acid + 2 H+ + NADH in the cytosol. Gamma-glutamyl-gamma aminobutyric acid dehydrogenase, NAD (EC 1.2.1.-), encoded by g.3463.peg.697.
- 5-Methylthioadenosine + phosphate -> 5-Methylthio-5-deoxy-D-ribose 1-phosphate + Adenine in the cytosol. 5-Methylthioadenosine Phosphorylase (EC 2.4.2.28), encoded by g.3463.peg.349.
- 5-Methylthio-5-deoxy-D-ribose 1-phosphate <-> 5-Methylthio-5-deoxy-D-ribulose 1-phosphate in the cytosol. 5-Methylthioribose-1-Phosphate Isomerase (EC 5.3.1.23), encoded by g.3463.peg.479.
- NADP+ + L-proline <-> 1-Pyrroline-5-carboxylate + 2 H+ + NADPH in the cytosol. L-ProlineNADP+ 5-oxidoreductase (EC 1.5.1.2), encoded by 866776.4.peg.225.
- NAD+ + L-proline -> 1-Pyrroline-5-carboxylate + 2 H+ + NADH in the cytosol. L-ProlineNAD+ 5-Oxidoreductase (EC 1.5.1.2, 1.5.99.8), encoded by g.3463.peg.580.

Genes: g.3463.peg.49, 866776.4.peg.1555, 866776.4.1554_7.peg, g.3463.peg.1146, g.3463.peg.1627, g.3463.peg.1113, g.3463.peg.751, g.3463.peg.719, g.3463.peg.137, g.3463.peg.1662, g.3463.peg.1500, 866776.4.1744.peg, g.3463.peg.697, 866776.4.1745.peg, g.3463.peg.349, g.3463.peg.479, 866776.4.peg.225, g.3463.peg.580